Cardiolipin Biosynthesis CL(19:iso/18:1(9Z)/19:iso/18:1(9Z)) (SMP0670635)

Organism: Escherichia coli (strain MS 21-1)
Category: Metabolite Pathway / Metabolic
Propagated by homology from SMP0631089

Description:
Phospholipids are membrane components in E. coli. The major phospholipids of E. coli are phosphatidylethanolamine, phosphatidylglycerol, and cardiolipin. All phospholipids contain sn-glycerol-3-phosphate esterified with fatty acids at the sn-1 and sn-2 positions. The reaction starts from a glycerone phosphate (dihydroxyacetone phosphate) produced in glycolysis. The glycerone phosphate is transformed into an sn-glycerol 3-phosphate (glycerol 3 phosphate) by NADPH-driven glycerol-3-phosphate dehydrogenase. sn-Glycerol 3-phosphate is transformed to a 1-acyl-sn-glycerol 3-phosphate (lysophosphatidic acid). This can be achieved by an sn-glycerol-3-phosphate acyltransferase that interacts either with a long-chain acyl-CoA or with an acyl-[acp]. The 1-acyl-sn-glycerol 3-phosphate is transformed into a 1,2-diacyl-sn-glycerol 3-phosphate (phosphatidic acid) through a 1-acylglycerol-3-phosphate O-acyltransferase. This compound is then converted into a CPD-diacylglycerol through a CTP phosphatidate cytididyltransferase. CPD-diacylglycerol can be transformed either into an L-1-phosphatidylserine or an L-1-phosphatidylglycerol-phosphate through a phosphatidylserine synthase or a phosphatidylglycerophosphate synthase, respectively. The L-1-phosphatidylserine transforms into L-1-phosphatidylethanolamine through a phosphatidylserine decarboxylase. On the other hand, L-1-phosphatidylglycerol-phosphate gets transformed into an L-1-phosphatidyl-glycerol through a phosphatidylglycerophosphatase. These 2 products combine to produce a cardiolipin and an ethanolamine. The L-1 phosphatidyl-glycerol can also interact with cardiolipin synthase resulting in a glycerol and a cardiolipin.